One subsystem of KBase model GCF_001594265.1, a genome-scale metabolic model of Aggregatibacter actinomycetemcomitans: 11 reactions and 10 genes.
The model file names no subsystems; reactions are grouped by the subsystem or pathway that their identifiers have in BiGG, VMH, KEGG or MetaCyc, so a group may be only a fragment of its pathway.

reaction | equation | compartment | EC | gene rule | PMID
L-Alanine:glyoxylate aminotransferase | Pyruvate + Glycine → L-Alanine + Glyoxalate | cytosol | 2.6.1.44 | - | -
L-Alanine:NAD+ oxidoreductase (deaminating) | NADH + NH3 + Pyruvate + H+ → H2O + NAD + L-Alanine | cytosol | 1.4.1.1 | - | -
2-(Nomega-L-arginino)succinate arginine-lyase (fumarate-forming) | L-Argininosuccinate ⇌ L-Arginine + Fumarate | cytosol | 4.3.2.1 | ACT75_RS08690 | -
L-Aspartate ammonia-lyase | L-Aspartate ⇌ NH3 + Fumarate | cytosol | 3.5.1.38, 4.3.1.1 | ACT75_RS06280 | -
L-Aspartate:ammonia ligase (AMP-forming) | ATP + NH3 + L-Aspartate → PPi + AMP + 2 H+ + L-Asparagine | cytosol | 6.3.1.1, 6.3.5.4 | ACT75_RS03825 | -
L-Asparagine amidohydrolase | H2O + L-Asparagine → NH3 + L-Aspartate | cytosol | 3.5.1.1, 3.5.1.38 | ACT75_RS03405 | -
L-Aspartate:2-oxoglutarate aminotransferase | 2-Oxoglutarate + L-Aspartate ⇌ L-Glutamate + Oxaloacetate | cytosol | 2.6.1.1 | ACT75_RS06370 and ACT75_RS03290 | -
L-glutamine:D-fructose-6-phosphate isomerase (deaminating) | L-Glutamine + D-fructose-6-phosphate ⇌ L-Glutamate + D-Glucosamine phosphate | cytosol | 2.6.1.16 | ACT75_RS04995 | -
L-Glutamate:ammonia ligase (ADP-forming) | ATP + NH3 + L-Glutamate → ADP + Phosphate + L-Glutamine + H+ | cytosol | 6.3.1.2 | ACT75_RS02835 | -
L-Glutamate:NADP+ oxidoreductase (deaminating) | H2O + NADP + L-Glutamate ⇌ NADPH + NH3 + 2-Oxoglutarate + H+ | cytosol | 1.4.1.3, 1.4.1.4 | ACT75_RS08685 | -
L-Citrulline:L-aspartate ligase (AMP-forming) | ATP + L-Aspartate + Citrulline ⇌ PPi + AMP + 2 H+ + L-Argininosuccinate | cytosol | 6.3.4.5 | ACT75_RS00785 | -

Genes: ACT75_RS08690, ACT75_RS03825, ACT75_RS04995, ACT75_RS02835, ACT75_RS08685, ACT75_RS06370, ACT75_RS03290, ACT75_RS00785, ACT75_RS03405, ACT75_RS06280

Subsystem: Alanine, aspartate and glutamate metabolism